Terpenoid backbone biosynthesis in an organism or community that the file does not name
Subsystem of bin56.mdl (vicru93/Community-scale-metabolic-modelling-in-AD), a genome-scale metabolic model of an organism or community that the file does not name. It holds 9 reactions and 10 genes.
The model file names no subsystems; reactions are grouped by the subsystem or pathway that their identifiers have in BiGG, VMH, KEGG or MetaCyc, so a group may be only a fragment of its pathway.

reaction | equation | compartment | EC | gene rule | PMID
rxn03958_c0: 1-Deoxy-D-xylulose-5-phosphate isomeroreductase | NADP + 2-C-methyl-D-erythritol4-phosphate <-> NADPH + H+ + 1-deoxy-D-xylulose5-phosphate | cytosol | 1.1.1.267 | bin56.fa_assembly.RAST.CDS.2780_mRNA and bin56.fa_assembly.RAST.CDS.2780 | -
rxn03907_c0: CTP: 2-C-Methyl-D-erythritol 4-phosphate cytidylyltransferase | CTP + 2-C-methyl-D-erythritol4-phosphate -> PPi + 4--cytidine5-diphospho-2-C-methyl-D-erythritol | cytosol | 2.7.7.60 | bin56.fa_assembly.RAST.CDS.2392_mRNA and bin56.fa_assembly.RAST.CDS.2392 | -
rxn03908_c0: ATP:4-(Cytidine 5'-diphospho)-2-C-methyl-D-erythritol 2-phosphotransferase | ATP + 4--cytidine5-diphospho-2-C-methyl-D-erythritol -> ADP + H+ + 2-phospho-4--cytidine5-diphospho-2-C-methyl-D-erythritol | cytosol | 2.7.1.148 | - | -
rxn03910_c0: 2-Phospho-4-(cytidine 5'-diphospho)-2-C-methyl-D-erythritol CMP-lyase (cyclizing) | 2-phospho-4--cytidine5-diphospho-2-C-methyl-D-erythritol <-> CMP + 2-C-methyl-D-erythritol2-4-cyclodiphosphate | cytosol | 4.6.1.12 | bin56.fa_assembly.RAST.CDS.860_mRNA and bin56.fa_assembly.RAST.CDS.860 | -
rxn08352_c0: 1-hydroxy-2-methyl-2-(E)-butenyl 4-diphosphate reductase (dmpp) | NADH + H+ + 1-Hydroxy-2-methyl-2-butenyl 4-diphosphate -> DMAPP + H2O + NAD | cytosol | 1.17.1.2 | - | -
rxn01213_c0: Dimethylallyl-diphosphate:isopentenyl-diphosphate | Isopentenyldiphosphate + DMAPP -> PPi + H+ + Geranyldiphosphate | cytosol | 2.5.1.1 | - | -
rxn01466_c0: Geranyl-diphosphate:isopentenyl-diphosphate geranyltrans-transferase | Isopentenyldiphosphate + Geranyldiphosphate -> PPi + H+ + Farnesyldiphosphate | cytosol | 2.5.1.10 | bin56.fa_assembly.RAST.CDS.2586_mRNA and bin56.fa_assembly.RAST.CDS.2586 | -
rxn16108_c0: (2E,6E)-farnesyl-diphosphate:isopentenyl-diphosphate farnesyltranstransferase (adding 4 isopentenyl units) | 4 Isopentenyldiphosphate + Farnesyldiphosphate -> 4 PPi + 4 H+ + all-trans-Heptaprenyl diphosphate | cytosol | 2.5.1.30 | bin56.fa_assembly.RAST.CDS.1615 and bin56.fa_assembly.RAST.CDS.1615_mRNA | -
rxn04113_c0: isopentenyl-diphosphate:NAD(P)+ oxidoreductase | NADPH + H+ + 1-Hydroxy-2-methyl-2-butenyl 4-diphosphate -> H2O + NADP + Isopentenyldiphosphate | cytosol | 1.17.1.2 | - | -

Genes: bin56.fa_assembly.RAST.CDS.2780_mRNA, bin56.fa_assembly.RAST.CDS.2780, bin56.fa_assembly.RAST.CDS.860_mRNA, bin56.fa_assembly.RAST.CDS.860, bin56.fa_assembly.RAST.CDS.2392_mRNA, bin56.fa_assembly.RAST.CDS.2392, bin56.fa_assembly.RAST.CDS.2586_mRNA, bin56.fa_assembly.RAST.CDS.2586, bin56.fa_assembly.RAST.CDS.1615, bin56.fa_assembly.RAST.CDS.1615_mRNA